Pathway: Degradation of aromatic compounds - Flavobacterium crocinum
KEGG pathway fcr01220
Organism: Flavobacterium crocinum (Prokaryotes > Bacteria > Bacteroidota > Flavobacterium)
Genes are placed on KEGG's reference pathway by orthology. The organism may not use every step.
Class: Pathway map

[Reactions]
2-Hydroxymuconate <=> gamma-Oxalocrotonate (R03966, EC 5.3.2.6). Catalysed by 4-oxalocrotonate tautomerase: HYN56_16070.
2-Hydroxy-5-methyl-cis,cis-muconate <=> 2-Oxo-5-methyl-cis-muconate (R05389, EC 5.3.2.6). Catalysed by 4-oxalocrotonate tautomerase: HYN56_16070.
1-Hydroxymethylnaphthalene => 1-Naphthaldehyde. 1-Hydroxymethylnaphthalene + NAD+ <=> 1-Naphthaldehyde + NADH + H+ (R06917, EC 1.1.1.1). Catalysed by alcohol dehydrogenase, propanol-preferring: HYN56_16505, HYN56_17425.
(2-Naphthyl)methanol => 2-Naphthaldehyde. (2-Naphthyl)methanol + NAD+ <=> 2-Naphthaldehyde + NADH + H+ (R06927, EC 1.1.1.1). Catalysed by alcohol dehydrogenase, propanol-preferring: HYN56_16505, HYN56_17425.
